AGORA2 Blautia nov ERR1022340: Glyoxylate and dicarboxylate metabolism
Organism: Blautia nov ERR1022340
4 reactions and 8 genes.

1. Glyoxylate Oxidase
   glyoxylate + H2O + NAD+ -> 2 H+ + NADH + oxalate(2-)  (cytosol)
   Genes: ERR1022340.contigs.RAST.CDS.2982

2. lacaldehyde reductase (S-propane-1,2-diol forming), EC 1.1.1.77
   H+ + (S)-lactaldehyde + NADH <-> (S)-propane-1,2-diol + NAD+  (cytosol)
   Genes: ERR1022340.contigs.RAST.CDS.2205

3. Phosphoglycolate Phosphatase, EC 3.1.3.18
   2-phosphonatoglycolate(3-) + H2O -> glycolate + phosphate  (cytosol)
   Genes: ERR1022340.contigs.RAST.CDS.2635 or ERR1022340.contigs.RAST.CDS.2589

4. L(+)-tartrate dehydratase, EC 4.2.1.32
   L-tartrate -> H2O + Oxaloacetate  (cytosol)
   Genes: (ERR1022340.contigs.RAST.CDS.572 or ERR1022340.contigs.RAST.CDS.403) or (ERR1022340.contigs.RAST.CDS.404 or ERR1022340.contigs.RAST.CDS.571)

Genes: ERR1022340.contigs.RAST.CDS.2982, ERR1022340.contigs.RAST.CDS.2205, ERR1022340.contigs.RAST.CDS.2635, ERR1022340.contigs.RAST.CDS.2589, ERR1022340.contigs.RAST.CDS.572, ERR1022340.contigs.RAST.CDS.403, ERR1022340.contigs.RAST.CDS.404, ERR1022340.contigs.RAST.CDS.571